Lactobacillus mucosae strain WCC8 (Tjmoutinho/Lactobacillus): Purine metabolism
Organism: Limosilactobacillus mucosae
59 reactions and 42 genes.
The model file names no subsystems; reactions are grouped by the subsystem or pathway that their identifiers have in BiGG, VMH, KEGG or MetaCyc, so a group may be only a fragment of its pathway.

1. ATP phosphohydrolase (protein-secreting), EC 3.6.1.15, 3.6.1.3, 3.6.1.5
   H2O + ATP -> ADP + Phosphate + H+  (cytosol)
   Genes: 97478_._20_._peg_._119 or 97478_._20_._peg_._1479

2. guanosine-3',5'-bis(diphosphate) 3'-diphosphohydrolase, EC 3.1.7.2
   H2O + Guanosine 3',5'-bis(diphosphate) -> PPi + GDP  (cytosol)
   Genes: 97478_._20_._peg_._779

3. ATP:AMP phosphotransferase, EC 2.7.4.3
   ATP + AMP + H+ <-> 2 ADP  (cytosol)
   Genes: 97478_._20_._peg_._381

4. 2'-Deoxyguanosine 5'-triphosphate:oxydized-thioredoxin 2'-oxidoreductase, EC 1.17.4.2
   GTP + trdrd -> H2O + dGTP + trdox  (cytosol)
   Genes: 97478_._20_._peg_._1199

5. ATP:dGDP phosphotransferase, EC 2.7.4.6
   ATP + dGDP <-> ADP + dGTP  (cytosol)
   Genes: 97478_._20_._peg_._1185

6. 5-phosphoribosylamine:diphosphate phospho-alpha-D-ribosyltransferase (glutamate-amidating), EC 2.4.2.14
   H2O + L-Glutamine + PRPP -> PPi + L-Glutamate + H+ + 5-Phosphoribosylamine  (cytosol)
   Genes: 97478_._20_._peg_._1793

7. 5-Phospho-D-ribosylamine:glycine ligase (ADP-forming), EC 6.3.4.13
   ATP + Glycine + 5-Phosphoribosylamine -> ADP + Phosphate + H+ + GAR  (cytosol)
   Genes: 97478_._20_._peg_._1789

8. 10-Formyltetrahydrofolate:5'-phosphoribosylglycinamide formyltransferase, EC 2.1.2.2
   10-Formyltetrahydrofolate + GAR <-> H+ + Tetrahydrofolate + N-Formyl-GAR  (cytosol)
   Genes: 97478_._20_._peg_._1791 or 97478_._20_._peg_._1791

9. 10-Formyltetrahydrofolate:5'-phosphoribosyl-5-amino-4-imidazolecarboxamide formyltransferase, EC 2.1.2.3
   10-Formyltetrahydrofolate + AICAR <-> Tetrahydrofolate + FAICAR  (cytosol)
   Genes: 97478_._20_._peg_._1790 and 97478_._20_._peg_._1790

10. IMP 1,2-hydrolase (decyclizing), EC 2.1.2.3, 3.5.4.10
   H2O + IMP <-> FAICAR  (cytosol)
   Genes: 97478_._20_._peg_._1790 and 97478_._20_._peg_._1790

11. 5'-Phosphoribosylformylglycinamide:L-glutamine amido-ligase (ADP-forming), EC 6.3.5.3
   H2O + ATP + L-Glutamine + N-Formyl-GAR -> ADP + Phosphate + L-Glutamate + H+ + 5'-Phosphoribosylformylglycinamidine  (cytosol)
   Genes: 97478_._20_._peg_._1794 and 97478_._20_._peg_._1795 and 97478_._20_._peg_._1796

12. 2-(Formamido)-N1-(5-phosphoribosyl)acetamidine cyclo-ligase (ADP-forming), EC 6.3.3.1
   ATP + 5'-Phosphoribosylformylglycinamidine <-> ADP + Phosphate + H+ + AIR  (cytosol)
   Genes: 97478_._20_._peg_._1792 or 97478_._20_._peg_._1792

13. ATP:GDP phosphotransferase, EC 2.7.4.6
   ATP + GDP <-> ADP + GTP  (cytosol)
   Genes: 97478_._20_._peg_._1185

14. Adenosine 5'-monophosphate phosphohydrolase, EC 3.1.3.5
   H2O + AMP -> Phosphate + Adenosine  (cytosol)
   Genes: 97478_._20_._peg_._958 or 97478_._20_._peg_._959

15. Adenosine ribohydrolase, EC 3.2.2.1, 3.2.2.7, 3.2.2.8
   H2O + Adenosine <-> D-Ribose + Adenine  (cytosol)
   Genes: 97478_._20_._peg_._1423

16. Xanthosine ribohydrolase, EC 3.2.2.1, 3.2.2.8
   H2O + Xanthosine <-> D-Ribose + XAN  (cytosol)
   Genes: 97478_._20_._peg_._1423

17. Inosine ribohydrolase, EC 3.2.2.1, 3.2.2.2, 3.2.2.8
   H2O + Inosine <-> D-Ribose + HYXN  (cytosol)
   Genes: 97478_._20_._peg_._1423

18. Guanosine ribohydrolase, EC 3.2.2.1, 3.2.2.8
   H2O + Guanosine <-> D-Ribose + Guanine  (cytosol)
   Genes: 97478_._20_._peg_._1423

19. guanosine:phosphate alpha-D-ribosyltransferase, EC 2.4.2.1, 2.4.2.15
   Phosphate + Guanosine <-> Guanine + Ribose 1-phosphate  (cytosol)
   Genes: 97478_._20_._peg_._1751

20. GMP:diphosphate 5-phospho-alpha-D-ribosyltransferase, EC 2.4.2.22, 2.4.2.7, 2.4.2.8
   PRPP + Guanine -> PPi + H+ + GMP  (cytosol)
   Genes: 97478_._20_._peg_._72

21. inosine-5'-phosphate:NADP+ oxidoreductase (aminating), EC 1.6.6.8, 1.7.1.7
   NADPH + 2 H+ + GMP -> NADP + NH3 + IMP  (cytosol)
   Genes: 97478_._20_._peg_._1295

22. IMP:L-aspartate ligase (GDP-forming), EC 6.3.4.4
   GTP + L-Aspartate + IMP -> Phosphate + GDP + 2 H+ + Adenylosuccinate  (cytosol)
   Genes: 97478_._20_._peg_._1294

23. N6-(1,2-dicarboxyethyl)AMP AMP-lyase (fumarate-forming), EC 4.3.2.2
   Adenylosuccinate <-> AMP + Fumarate  (cytosol)
   Genes: 97478_._20_._peg_._1798 or 97478_._20_._peg_._1798

24. 1-(5'-Phosphoribosyl)-5-amino-4-(N-succinocarboxamide)-imidazole AMP-lyase, EC 4.3.2.2
   SAICAR <-> H+ + Fumarate + AICAR  (cytosol)
   Genes: 97478_._20_._peg_._1798 or 97478_._20_._peg_._1798

25. Inosine 5'-monophosphate phosphohydrolase, EC 3.1.3.5, 3.1.3.99
   H2O + IMP -> Phosphate + Inosine  (cytosol)
   Genes: 97478_._20_._peg_._958 or 97478_._20_._peg_._959

26. inosine:phosphate alpha-D-ribosyltransferase, EC 2.4.2.1, 2.4.2.15
   Phosphate + Inosine <-> HYXN + Ribose 1-phosphate  (cytosol)
   Genes: 97478_._20_._peg_._1751

27. IMP:diphosphate phospho-D-ribosyltransferase, EC 2.4.2.8
   PRPP + HYXN -> PPi + H+ + IMP  (cytosol)
   Genes: 97478_._20_._peg_._72

28. IMP:NAD+ oxidoreductase, EC 1.1.1.205
   H2O + NAD + IMP <-> NADH + H+ + XMP  (cytosol)
   Genes: 97478_._20_._peg_._1255

29. Xanthosine 5'-phosphate phosphohydrolase, EC 3.1.3.5
   H2O + XMP -> Phosphate + Xanthosine  (cytosol)
   Genes: 97478_._20_._peg_._958 or 97478_._20_._peg_._959

30. Xanthosine:orthophosphate ribosyltransferase, EC 2.4.2.-, 2.4.2.1
   Phosphate + Xanthosine <-> XAN + Ribose 1-phosphate  (cytosol)
   Genes: 97478_._20_._peg_._1751

31. XMP:pyrophosphate phosphoribosyltransferase, EC 2.4.2.22, 2.4.2.8
   PRPP + XAN -> PPi + H+ + XMP  (cytosol)
   Genes: 97478_._20_._peg_._72 or 97478_._20_._peg_._395

32. Xanthosine-5'-phosphate:ammonia ligase (AMP-forming), EC 6.3.4.1, 6.3.5.2
   ATP + NH3 + XMP -> PPi + AMP + 3 H+ + GMP  (cytosol)

33. Guanosine 5'-monophosphate phosphohydrolase, EC 3.1.3.5
   H2O + GMP -> Phosphate + Guanosine  (cytosol)
   Genes: 97478_._20_._peg_._958 or 97478_._20_._peg_._959

34. ATP:GMP phosphotransferase, EC 2.7.4.8
   ATP + H+ + GMP <-> ADP + GDP  (cytosol)
   Genes: 97478_._20_._peg_._1655 or 97478_._20_._peg_._1655

35. Adenosine:phosphate alpha-D-ribosyltransferase, EC 2.4.2.1
   Phosphate + Adenosine <-> Adenine + Ribose 1-phosphate  (cytosol)
   Genes: 97478_._20_._peg_._1751

36. Adenine aminohydrolase, EC 3.5.4.2
   H2O + H+ + Adenine -> NH3 + HYXN  (cytosol)
   Genes: 97478_._20_._peg_._318

37. Deoxyinosine:orthophosphate ribosyltransferase, EC 2.4.2.1, 2.4.2.4
   Phosphate + Deoxyinosine <-> HYXN + deoxyribose-1-phosphate  (cytosol)
   Genes: 97478_._20_._peg_._1751

38. Deoxyadenosine:orthophosphate ribosyltransferase, EC 2.4.2.1
   Phosphate + Deoxyadenosine <-> Adenine + deoxyribose-1-phosphate  (cytosol)
   Genes: 97478_._20_._peg_._1751

39. AMP:diphosphate phospho-D-ribosyltransferase, EC 2.4.2.7, 2.4.2.8
   PRPP + Adenine -> PPi + AMP + H+  (cytosol)
   Genes: 97478_._20_._peg_._328 or 97478_._20_._peg_._763

40. Deoxyguanosine:orthophosphate ribosyltransferase, EC 2.4.2.1, 2.4.2.4
   Phosphate + Deoxyguanosine <-> Guanine + deoxyribose-1-phosphate  (cytosol)
   Genes: 97478_._20_._peg_._1751

41. urate-3-ribonucleoside:phosphate D-ribosyltransferase, EC 2.4.2.16
   Phosphate + Urate-3-ribonucleoside <-> Urate + Ribose 1-phosphate  (cytosol)
   Genes: 97478_._20_._peg_._1752

42. ATP:adenosine 5'-phosphotransferase, EC 2.7.1.20, 2.7.1.74
   ATP + Adenosine <-> ADP + AMP + H+  (cytosol)
   Genes: 97478_._20_._peg_._1739

43. 1-(5-Phosphoribosyl)-5-amino-4-carboxyimidazole:L-aspartate ligase (ADP-forming), EC 6.3.2.6
   ATP + L-Aspartate + 5'-Phosphoribosyl-4-carboxy-5-aminoimidazole -> ADP + Phosphate + H+ + SAICAR  (cytosol)
   Genes: 97478_._20_._peg_._1797 or 97478_._20_._peg_._1792

44. ATP:IDP phosphotransferase, EC 2.7.4.6
   ATP + IDP <-> ADP + ITP  (cytosol)
   Genes: 97478_._20_._peg_._1185

45. ADPribose ribophosphohydrolase, EC 3.6.1.-, 3.6.1.13, 3.6.1.21
   H2O + ADPribose -> AMP + 2 H+ + ribose-5-phosphate  (cytosol)
   Genes: 97478_._20_._peg_._1538 or 97478_._20_._peg_._283

46. 2'-Deoxyadenosine 5'-diphosphate:oxidized-thioredoxin 2'-oxidoreductase, EC 1.17.4.1
   ADP + trdrd -> H2O + dADP + trdox  (cytosol)
   Genes: 97478_._20_._peg_._1398 and 97478_._20_._peg_._452 and 97478_._20_._peg_._453

47. ATP:dAMP phosphotransferase, EC 2.7.4.11, 2.7.4.3
   ATP + H+ + dAMP <-> ADP + dADP  (cytosol)
   Genes: 97478_._20_._peg_._381

48. ATP:dADP phosphotransferase, EC 2.7.4.6
   ATP + dADP <-> ADP + dATP  (cytosol)
   Genes: 97478_._20_._peg_._1185

49. ATP:GTP 3'-diphosphotransferase, EC 2.7.6.5
   ATP + GTP <-> AMP + 2 H+ + Guanosine 5'-triphosphate,3'-diphosphate  (cytosol)
   Genes: 97478_._20_._peg_._779 or (97478_._20_._peg_._1486 or 97478_._20_._peg_._258)

50. 2'-Deoxyguanosine 5'-diphosphate:oxidized-thioredoxin 2'-oxidoreductase, EC 1.17.4.1
   GDP + trdrd -> H2O + dGDP + trdox  (cytosol)
   Genes: 97478_._20_._peg_._1398 and 97478_._20_._peg_._452 and 97478_._20_._peg_._453

51. ATP:(d)GMP phosphotransferase, EC 2.7.4.12, 2.7.4.8
   ATP + H+ + dGMP <-> ADP + dGDP  (cytosol)
   Genes: 97478_._20_._peg_._1655 or 97478_._20_._peg_._1655

52. ATP:carbamate phosphotransferase, EC 2.7.2.2
   ATP + CO2 + NH3 <-> ADP + 2 H+ + Carbamoylphosphate  (cytosol)
   Genes: 97478_._20_._peg_._1297

53. 5-Hydroxyisourate amidohydrolase, EC 3.5.2.17
   H2O + 5-Hydroxyisourate -> H+ + 5-Hydroxy-2-oxo-4-ureido-2,5-dihydro-1H-imidazole-5-carboxylate  (cytosol)
   Genes: 97478_._20_._peg_._1574

54. rxn04457
   5-Hydroxy-2-oxo-4-ureido-2,5-dihydro-1H-imidazole-5-carboxylate -> CO2 + (R)-Allantoin  (cytosol)

55. 2'-Deoxyadenosine 5'-triphosphate:oxydized-thioredoxin 2'-oxidoreductase, EC 1.17.4.2
   ATP + trdrd -> H2O + dATP + trdox  (cytosol)
   Genes: 97478_._20_._peg_._1199

56. 2'-Deoxyguanosine 5'-monophosphate phosphohydrolase, EC 3.1.3.5
   H2O + dGMP -> Phosphate + Deoxyguanosine  (cytosol)
   Genes: 97478_._20_._peg_._958 or 97478_._20_._peg_._959

57. ATP:deoxyguanosine 5'-phosphotransferase, EC 2.7.1.113
   ATP + Deoxyguanosine <-> ADP + H+ + dGMP  (cytosol)
   Genes: ((97478_._20_._peg_._1583 or 97478_._20_._peg_._1872) and (97478_._20_._peg_._1583 or 97478_._20_._peg_._1872)) or (97478_._20_._peg_._1583 or 97478_._20_._peg_._1872)

58. ATP:deoxyadenosine 5'-phosphotransferase, EC 2.7.1.76
   ATP + Deoxyadenosine <-> ADP + H+ + dAMP  (cytosol)
   Genes: (97478_._20_._peg_._1583 or 97478_._20_._peg_._1872) and (97478_._20_._peg_._1583 or 97478_._20_._peg_._1872)

59. 2'-Deoxyadenosine 5'-monophosphate phosphohydrolase, EC 3.1.3.5
   H2O + dAMP -> Phosphate + Deoxyadenosine  (cytosol)
   Genes: 97478_._20_._peg_._958 or 97478_._20_._peg_._959

Genes: 97478_._20_._peg_._72, 97478_._20_._peg_._119, 97478_._20_._peg_._1479, 97478_._20_._peg_._1751, 97478_._20_._peg_._1798, 97478_._20_._peg_._779, 97478_._20_._peg_._1295, 97478_._20_._peg_._381, 97478_._20_._peg_._318, 97478_._20_._peg_._958, 97478_._20_._peg_._959, 97478_._20_._peg_._1199, 97478_._20_._peg_._1583, 97478_._20_._peg_._1872, 97478_._20_._peg_._1423, 97478_._20_._peg_._328, 97478_._20_._peg_._763, 97478_._20_._peg_._1793, 97478_._20_._peg_._1185, 97478_._20_._peg_._1294, 97478_._20_._peg_._1655, 97478_._20_._peg_._1797, 97478_._20_._peg_._1792, 97478_._20_._peg_._395, 97478_._20_._peg_._1790, 97478_._20_._peg_._1538, 97478_._20_._peg_._283, 97478_._20_._peg_._1789, 97478_._20_._peg_._1752, 97478_._20_._peg_._1398, 97478_._20_._peg_._452, 97478_._20_._peg_._453, 97478_._20_._peg_._1486, 97478_._20_._peg_._258, 97478_._20_._peg_._1255, 97478_._20_._peg_._1794, 97478_._20_._peg_._1795, 97478_._20_._peg_._1796, 97478_._20_._peg_._1739, 97478_._20_._peg_._1297, 97478_._20_._peg_._1574, 97478_._20_._peg_._1791